One subsystem of AGORA2 Lachnoclostridium nov ERR1203968, a genome-scale metabolic model of Lachnoclostridium nov ERR1203968, version 2.01: 8 reactions and 7 genes.
Reactions are grouped by the subsystem they have in other AGORA2 strains.

reaction | equation | compartment | EC | gene rule | PMID
acyl-carrier protein synthase | apoprotein + CoA => acyl carrier protein + H+ + adenosine 3,5-bismonophosphate(4-) | cytoplasm | 2.7.8.7 | ERR1203968.contigs.RAST.CDS.130 | -
2 dehydropantoate 2 reductase | 2-Dehydropantoate + H+ + NADPH <=> NADP+ + (R)-Pantoate | cytoplasm | 1.1.1.169 | ERR1203968.contigs.RAST.CDS.627 or ERR1203968.contigs.RAST.CDS.2105 | -
Pantothenate Kinase | ATP + (R)-Pantothenate => D-4-Phosphopantothenate + ADP + H+ | cytoplasm | 2.7.1.33 | ERR1203968.contigs.RAST.CDS.3246 | -
Phosphopantothenate-Cysteine Ligase | D-4-Phosphopantothenate + ATP + L-cysteine => N-((R)-4-Phosphopantothenoyl)-L-cysteine + AMP + H+ + Diphosphate | cytoplasm | 6.3.2.-, 6.3.2.5 | ERR1203968.contigs.RAST.CDS.3247 | -
Phosphopantothenoylcysteine Decarboxylase | N-((R)-4-Phosphopantothenoyl)-L-cysteine + H+ => CO2 + Pantetheine 4-phosphate | cytoplasm | 4.1.1.36 | ERR1203968.contigs.RAST.CDS.3247 and ERR1203968.contigs.RAST.CDS.3247 | -
Phosphopantetheine Adenylyltransferase (Ec 2.7.7.3) | ATP + H+ + Pantetheine 4-phosphate => Dephospho-CoA + Diphosphate | cytoplasm | - | ERR1203968.contigs.RAST.CDS.323 | -
Dephospho Coenzyme A Kinase | ATP + Dephospho-CoA => ADP + CoA + H+ | cytoplasm | 2.7.1.24 | ERR1203968.contigs.RAST.CDS.2705 | -
(R)-4-Phosphopantothenate:L-Cysteine Ligase Ec:6.3.2.5 | D-4-Phosphopantothenate + CTP + L-cysteine => N-((R)-4-Phosphopantothenoyl)-L-cysteine + CMP + H+ + Diphosphate | cytoplasm | 6.3.2.5 | ERR1203968.contigs.RAST.CDS.3247 | -

Genes: ERR1203968.contigs.RAST.CDS.130, ERR1203968.contigs.RAST.CDS.2705, ERR1203968.contigs.RAST.CDS.627, ERR1203968.contigs.RAST.CDS.2105, ERR1203968.contigs.RAST.CDS.3246, ERR1203968.contigs.RAST.CDS.3247, ERR1203968.contigs.RAST.CDS.323

Subsystem: CoA synthesis